Streptomycin biosynthesis in Nocardia farcinica IFM 10152
Subsystem of Nocardia farcinica IFM 10152 (ModelSEED/ProjectNotebooks), a genome-scale metabolic model of Nocardia farcinica IFM 10152. It holds 4 reactions and 5 genes.
The model file names no subsystems; reactions are grouped by the subsystem or pathway that their identifiers have in BiGG, VMH, KEGG or MetaCyc, so a group may be only a fragment of its pathway.

- Glucose-1-phosphate + TTP ⇌ dTDPglucose + PPi in the cytosol. dTTP:alpha-D-glucose-1-phosphate thymidylyltransferase (EC 2.7.7.24), encoded by peg_279.
- dTDPglucose → dTDP-4-oxo-6-deoxy-D-glucose + H2O in the cytosol. dTDPglucose 4,6-hydro-lyase (EC 4.2.1.46), encoded by peg_282.
- dTDP-4-oxo-6-deoxy-D-glucose ⇌ dTDP-4-oxo-L-rhamnose in the cytosol. dTDP-4-dehydro-6-deoxy-D-glucose 3,5-epimerase (EC 5.1.3.13), encoded by peg_278.
- Inositol 3-phosphate + H2O → Phosphate + H+ + L-Inositol in the cytosol. 1D-myo-Inositol 3-phosphate phosphahydrolase (EC 3.1.3.25), encoded by peg_1603 or peg_3659.

Genes: peg_279, peg_282, peg_1603, peg_3659, peg_278